# Metabolic pathways - Tritonibacter mobilis (part 1 of 8)
KEGG pathway rmb01100
Organism: Tritonibacter mobilis (Prokaryotes > Bacteria > Alphaproteobacteria > Tritonibacter)
Derived from the reference map by orthology, which does not show that the pathway is active here.
Class: Pathway map

Fatty acid biosynthesis, elongation (module M00083, complete in this genome)
1) Acetyl-[acyl-carrier protein] + Malonyl-[acyl-carrier protein] <=> Acetoacetyl-[acp]. Acetyl-[acyl-carrier protein] + Malonyl-[acyl-carrier protein] <=> Acetoacetyl-[acp] + CO2 + Acyl-carrier protein (R04355, EC 2.3.1.179, 2.3.1.41). Catalysed by 3-oxoacyl-[acyl-carrier-protein] synthase I: K529_018205; 3-oxoacyl-[acyl-carrier-protein] synthase II: K529_008115.
2) Acetoacetyl-[acp] <=> (3R)-3-Hydroxybutanoyl-[acyl-carrier protein]. (3R)-3-Hydroxybutanoyl-[acyl-carrier protein] + NADP+ <=> Acetoacetyl-[acp] + NADPH + H+ (R04533, EC 1.1.1.100). Catalysed by 3-oxoacyl-[acyl-carrier protein] reductase: K529_005155, K529_008130, K529_008360.
3) (3R)-3-Hydroxybutanoyl-[acyl-carrier protein] <=> But-2-enoyl-[acyl-carrier protein]. (3R)-3-Hydroxybutanoyl-[acyl-carrier protein] <=> But-2-enoyl-[acyl-carrier protein] + H2O (R04428, EC 4.2.1.59). Catalysed by 3-hydroxyacyl-[acyl-carrier protein] dehydratase / trans-2-decenoyl-[acyl-carrier protein] isomerase: K529_018200; 3-hydroxyacyl-[acyl-carrier-protein] dehydratase: K529_006545.
4) But-2-enoyl-[acyl-carrier protein] <=> Butyryl-[acp]. Butyryl-[acp] + NAD+ <=> But-2-enoyl-[acyl-carrier protein] + NADH + H+ (R04429, EC 1.3.1.9). Catalysed by enoyl-[acyl-carrier protein] reductase I: K529_007645, K529_018210. Alternatively: Butyryl-[acp] + NADP+ <=> But-2-enoyl-[acyl-carrier protein] + NADPH + H+ (R04430, EC 1.3.1.10). Catalysed by enoyl-[acyl-carrier protein] reductase I: K529_007645, K529_018210.
5) Butyryl-[acp] + Malonyl-[acyl-carrier protein] <=> 3-Oxohexanoyl-[acp]. Butyryl-[acp] + Malonyl-[acyl-carrier protein] <=> 3-Oxohexanoyl-[acp] + CO2 + Acyl-carrier protein (R04952, EC 2.3.1.179, 2.3.1.41). Catalysed by 3-oxoacyl-[acyl-carrier-protein] synthase I: K529_018205; 3-oxoacyl-[acyl-carrier-protein] synthase II: K529_008115.
6) 3-Oxohexanoyl-[acp] <=> (3R)-3-Hydroxyhexanoyl-[acyl-carrier protein]. (3R)-3-Hydroxyhexanoyl-[acyl-carrier protein] + NADP+ <=> 3-Oxohexanoyl-[acp] + NADPH + H+ (R04953, EC 1.1.1.100). Catalysed by 3-oxoacyl-[acyl-carrier protein] reductase: K529_005155, K529_008130, K529_008360.
7) (3R)-3-Hydroxyhexanoyl-[acyl-carrier protein] <=> trans-Hex-2-enoyl-[acp]. (3R)-3-Hydroxyhexanoyl-[acyl-carrier protein] <=> trans-Hex-2-enoyl-[acp] + H2O (R04954, EC 4.2.1.59). Catalysed by 3-hydroxyacyl-[acyl-carrier protein] dehydratase / trans-2-decenoyl-[acyl-carrier protein] isomerase: K529_018200; 3-hydroxyacyl-[acyl-carrier-protein] dehydratase: K529_006545.
8) trans-Hex-2-enoyl-[acp] <=> Hexanoyl-[acp]. Hexanoyl-[acp] + NAD+ <=> trans-Hex-2-enoyl-[acp] + NADH + H+ (R04955, EC 1.3.1.9). Catalysed by enoyl-[acyl-carrier protein] reductase I: K529_007645, K529_018210. Alternatively: Hexanoyl-[acp] + NADP+ <=> trans-Hex-2-enoyl-[acp] + NADPH + H+ (R04956, EC 1.3.1.10). Catalysed by enoyl-[acyl-carrier protein] reductase I: K529_007645, K529_018210.
9) Hexanoyl-[acp] + Malonyl-[acyl-carrier protein] <=> 3-Oxooctanoyl-[acp]. Hexanoyl-[acp] + Malonyl-[acyl-carrier protein] <=> 3-Oxooctanoyl-[acp] + CO2 + Acyl-carrier protein (R04957, EC 2.3.1.179, 2.3.1.41). Catalysed by 3-oxoacyl-[acyl-carrier-protein] synthase I: K529_018205; 3-oxoacyl-[acyl-carrier-protein] synthase II: K529_008115.
10) 3-Oxooctanoyl-[acp] <=> (3R)-3-Hydroxyoctanoyl-[acyl-carrier protein]. (3R)-3-Hydroxyoctanoyl-[acyl-carrier protein] + NADP+ <=> 3-Oxooctanoyl-[acp] + NADPH + H+ (R04536, EC 1.1.1.100). Catalysed by 3-oxoacyl-[acyl-carrier protein] reductase: K529_005155, K529_008130, K529_008360.
11) (3R)-3-Hydroxyoctanoyl-[acyl-carrier protein] <=> trans-Oct-2-enoyl-[acp]. (3R)-3-Hydroxyoctanoyl-[acyl-carrier protein] <=> trans-Oct-2-enoyl-[acp] + H2O (R04537, EC 4.2.1.59). Catalysed by 3-hydroxyacyl-[acyl-carrier protein] dehydratase / trans-2-decenoyl-[acyl-carrier protein] isomerase: K529_018200; 3-hydroxyacyl-[acyl-carrier-protein] dehydratase: K529_006545.
12) trans-Oct-2-enoyl-[acp] <=> Octanoyl-[acp]. Octanoyl-[acp] + NAD+ <=> trans-Oct-2-enoyl-[acp] + NADH + H+ (R04958, EC 1.3.1.9). Catalysed by enoyl-[acyl-carrier protein] reductase I: K529_007645, K529_018210. Alternatively: Octanoyl-[acp] + NADP+ <=> trans-Oct-2-enoyl-[acp] + NADPH + H+ (R04959, EC 1.3.1.10). Catalysed by enoyl-[acyl-carrier protein] reductase I: K529_007645, K529_018210.
13) Octanoyl-[acp] + Malonyl-[acyl-carrier protein] <=> 3-Oxodecanoyl-[acp]. Octanoyl-[acp] + Malonyl-[acyl-carrier protein] <=> 3-Oxodecanoyl-[acp] + CO2 + Acyl-carrier protein (R04960, EC 2.3.1.179, 2.3.1.41). Catalysed by 3-oxoacyl-[acyl-carrier-protein] synthase I: K529_018205; 3-oxoacyl-[acyl-carrier-protein] synthase II: K529_008115.
14) 3-Oxodecanoyl-[acp] <=> (3R)-3-Hydroxydecanoyl-[acyl-carrier protein]. (3R)-3-Hydroxydecanoyl-[acyl-carrier protein] + NADP+ <=> 3-Oxodecanoyl-[acp] + NADPH (R04534, EC 1.1.1.100). Catalysed by 3-oxoacyl-[acyl-carrier protein] reductase: K529_005155, K529_008130, K529_008360.
15) (3R)-3-Hydroxydecanoyl-[acyl-carrier protein] <=> trans-Dec-2-enoyl-[acp]. (3R)-3-Hydroxydecanoyl-[acyl-carrier protein] <=> trans-Dec-2-enoyl-[acp] + H2O (R04535, EC 4.2.1.59). Catalysed by 3-hydroxyacyl-[acyl-carrier protein] dehydratase / trans-2-decenoyl-[acyl-carrier protein] isomerase: K529_018200; 3-hydroxyacyl-[acyl-carrier-protein] dehydratase: K529_006545.
16) trans-Dec-2-enoyl-[acp] <=> Decanoyl-[acp]. Decanoyl-[acp] + NAD+ <=> trans-Dec-2-enoyl-[acp] + NADH + H+ (R04961, EC 1.3.1.9). Catalysed by enoyl-[acyl-carrier protein] reductase I: K529_007645, K529_018210. Alternatively: Decanoyl-[acp] + NADP+ <=> trans-Dec-2-enoyl-[acp] + NADPH + H+ (R04962, EC 1.3.1.10). Catalysed by enoyl-[acyl-carrier protein] reductase I: K529_007645, K529_018210.
17) Decanoyl-[acp] + Malonyl-[acyl-carrier protein] <=> 3-Oxododecanoyl-[acp]. Decanoyl-[acp] + Malonyl-[acyl-carrier protein] <=> 3-Oxododecanoyl-[acp] + CO2 + Acyl-carrier protein (R04963, EC 2.3.1.179, 2.3.1.41). Catalysed by 3-oxoacyl-[acyl-carrier-protein] synthase I: K529_018205; 3-oxoacyl-[acyl-carrier-protein] synthase II: K529_008115.
18) 3-Oxododecanoyl-[acp] <=> (3R)-3-Hydroxydodecanoyl-[acyl-carrier protein]. (3R)-3-Hydroxydodecanoyl-[acyl-carrier protein] + NADP+ <=> 3-Oxododecanoyl-[acp] + NADPH + H+ (R04964, EC 1.1.1.100). Catalysed by 3-oxoacyl-[acyl-carrier protein] reductase: K529_005155, K529_008130, K529_008360.
19) (3R)-3-Hydroxydodecanoyl-[acyl-carrier protein] <=> trans-Dodec-2-enoyl-[acp]. (3R)-3-Hydroxydodecanoyl-[acyl-carrier protein] <=> trans-Dodec-2-enoyl-[acp] + H2O (R04965, EC 4.2.1.59). Catalysed by 3-hydroxyacyl-[acyl-carrier protein] dehydratase / trans-2-decenoyl-[acyl-carrier protein] isomerase: K529_018200; 3-hydroxyacyl-[acyl-carrier-protein] dehydratase: K529_006545.
20) trans-Dodec-2-enoyl-[acp] <=> Dodecanoyl-[acyl-carrier protein]. Dodecanoyl-[acyl-carrier protein] + NAD+ <=> trans-Dodec-2-enoyl-[acp] + NADH + H+ (R04724, EC 1.3.1.9). Catalysed by enoyl-[acyl-carrier protein] reductase I: K529_007645, K529_018210. Alternatively: Dodecanoyl-[acyl-carrier protein] + NADP+ <=> trans-Dodec-2-enoyl-[acp] + NADPH + H+ (R04725, EC 1.3.1.10). Catalysed by enoyl-[acyl-carrier protein] reductase I: K529_007645, K529_018210.
21) Dodecanoyl-[acyl-carrier protein] + Malonyl-[acyl-carrier protein] <=> 3-Oxotetradecanoyl-[acp]. Dodecanoyl-[acyl-carrier protein] + Malonyl-[acyl-carrier protein] <=> 3-Oxotetradecanoyl-[acp] + CO2 + Acyl-carrier protein (R04726, EC 2.3.1.179, 2.3.1.41). Catalysed by 3-oxoacyl-[acyl-carrier-protein] synthase I: K529_018205; 3-oxoacyl-[acyl-carrier-protein] synthase II: K529_008115.
22) 3-Oxotetradecanoyl-[acp] <=> (3R)-3-Hydroxytetradecanoyl-[acyl-carrier protein]. (3R)-3-Hydroxytetradecanoyl-[acyl-carrier protein] + NADP+ <=> 3-Oxotetradecanoyl-[acp] + NADPH + H+ (R04566, EC 1.1.1.100). Catalysed by 3-oxoacyl-[acyl-carrier protein] reductase: K529_005155, K529_008130, K529_008360.
23) (3R)-3-Hydroxytetradecanoyl-[acyl-carrier protein] <=> trans-Tetradec-2-enoyl-[acp]. (3R)-3-Hydroxytetradecanoyl-[acyl-carrier protein] <=> trans-Tetradec-2-enoyl-[acp] + H2O (R04568, EC 4.2.1.59). Catalysed by 3-hydroxyacyl-[acyl-carrier protein] dehydratase / trans-2-decenoyl-[acyl-carrier protein] isomerase: K529_018200; 3-hydroxyacyl-[acyl-carrier-protein] dehydratase: K529_006545.
24) trans-Tetradec-2-enoyl-[acp] <=> Tetradecanoyl-[acp]. Tetradecanoyl-[acp] + NAD+ <=> trans-Tetradec-2-enoyl-[acp] + NADH + H+ (R04966, EC 1.3.1.9). Catalysed by enoyl-[acyl-carrier protein] reductase I: K529_007645, K529_018210. Alternatively: Tetradecanoyl-[acp] + NADP+ <=> trans-Tetradec-2-enoyl-[acp] + NADPH + H+ (R04967, EC 1.3.1.10). Catalysed by enoyl-[acyl-carrier protein] reductase I: K529_007645, K529_018210.
25) Tetradecanoyl-[acp] + Malonyl-[acyl-carrier protein] <=> 3-Oxohexadecanoyl-[acp]. Tetradecanoyl-[acp] + Malonyl-[acyl-carrier protein] <=> 3-Oxohexadecanoyl-[acp] + CO2 + Acyl-carrier protein (R04968, EC 2.3.1.179, 2.3.1.41). Catalysed by 3-oxoacyl-[acyl-carrier-protein] synthase I: K529_018205; 3-oxoacyl-[acyl-carrier-protein] synthase II: K529_008115.
26) 3-Oxohexadecanoyl-[acp] <=> (3R)-3-Hydroxypalmitoyl-[acyl-carrier protein]. (3R)-3-Hydroxypalmitoyl-[acyl-carrier protein] + NADP+ <=> 3-Oxohexadecanoyl-[acp] + NADPH + H+ (R04543, EC 1.1.1.100). Catalysed by 3-oxoacyl-[acyl-carrier protein] reductase: K529_005155, K529_008130, K529_008360.
27) (3R)-3-Hydroxypalmitoyl-[acyl-carrier protein] <=> trans-Hexadec-2-enoyl-[acp]. (3R)-3-Hydroxypalmitoyl-[acyl-carrier protein] <=> trans-Hexadec-2-enoyl-[acp] + H2O (R04544, EC 4.2.1.59). Catalysed by 3-hydroxyacyl-[acyl-carrier protein] dehydratase / trans-2-decenoyl-[acyl-carrier protein] isomerase: K529_018200; 3-hydroxyacyl-[acyl-carrier-protein] dehydratase: K529_006545.
28) trans-Hexadec-2-enoyl-[acp] <=> Hexadecanoyl-[acp]. Hexadecanoyl-[acp] + NAD+ <=> trans-Hexadec-2-enoyl-[acp] + NADH + H+ (R04969, EC 1.3.1.9). Catalysed by enoyl-[acyl-carrier protein] reductase I: K529_007645, K529_018210. Alternatively: Hexadecanoyl-[acp] + NADP+ <=> trans-Hexadec-2-enoyl-[acp] + NADPH + H+ (R04970, EC 1.3.1.10). Catalysed by enoyl-[acyl-carrier protein] reductase I: K529_007645, K529_018210.

beta-Oxidation (module M00087, complete in this genome)
1) Palmitoyl-CoA <=> trans-Hexadec-2-enoyl-CoA. Palmitoyl-CoA + FAD <=> trans-Hexadec-2-enoyl-CoA + FADH2 (R01279, EC 1.3.8.7, 1.3.8.8). Catalysed by acyl-CoA dehydrogenase: K529_013710, K529_022050; long-chain-acyl-CoA dehydrogenase: K529_005780.
2) trans-Hexadec-2-enoyl-CoA <=> (S)-3-Hydroxyhexadecanoyl-CoA. (S)-3-Hydroxyhexadecanoyl-CoA <=> trans-Hexadec-2-enoyl-CoA + H2O (R04738, EC 4.2.1.17). Catalysed by 3-hydroxyacyl-CoA dehydrogenase / enoyl-CoA hydratase / 3-hydroxybutyryl-CoA epimerase: K529_005765.
3) (S)-3-Hydroxyhexadecanoyl-CoA <=> 3-Oxopalmitoyl-CoA. (S)-3-Hydroxyhexadecanoyl-CoA + NAD+ <=> 3-Oxopalmitoyl-CoA + NADH + H+ (R04737, EC 1.1.1.35). Catalysed by 3-hydroxyacyl-CoA dehydrogenase / enoyl-CoA hydratase / 3-hydroxybutyryl-CoA epimerase: K529_005765; 3-hydroxyacyl-CoA dehydrogenase: K529_001565.
4) 3-Oxopalmitoyl-CoA <=> Tetradecanoyl-CoA + Acetyl-CoA. Tetradecanoyl-CoA + Acetyl-CoA <=> CoA + 3-Oxopalmitoyl-CoA (R03991, EC 2.3.1.16). Catalysed by acetyl-CoA acyltransferase: K529_001570.
5) Tetradecanoyl-CoA <=> trans-Tetradec-2-enoyl-CoA. Tetradecanoyl-CoA + FAD <=> trans-Tetradec-2-enoyl-CoA + FADH2 (R03990, EC 1.3.8.7, 1.3.8.8). Catalysed by acyl-CoA dehydrogenase: K529_013710, K529_022050; long-chain-acyl-CoA dehydrogenase: K529_005780.
6) trans-Tetradec-2-enoyl-CoA <=> (S)-3-Hydroxytetradecanoyl-CoA. (S)-3-Hydroxytetradecanoyl-CoA <=> trans-Tetradec-2-enoyl-CoA + H2O (R04740, EC 4.2.1.17). Catalysed by 3-hydroxyacyl-CoA dehydrogenase / enoyl-CoA hydratase / 3-hydroxybutyryl-CoA epimerase: K529_005765.
7) (S)-3-Hydroxytetradecanoyl-CoA <=> 3-Oxotetradecanoyl-CoA. (S)-3-Hydroxytetradecanoyl-CoA + NAD+ <=> 3-Oxotetradecanoyl-CoA + NADH (R04739, EC 1.1.1.35). Catalysed by 3-hydroxyacyl-CoA dehydrogenase / enoyl-CoA hydratase / 3-hydroxybutyryl-CoA epimerase: K529_005765; 3-hydroxyacyl-CoA dehydrogenase: K529_001565.
8) 3-Oxotetradecanoyl-CoA <=> Lauroyl-CoA + Acetyl-CoA. Lauroyl-CoA + Acetyl-CoA <=> CoA + 3-Oxotetradecanoyl-CoA (R03858, EC 2.3.1.16). Catalysed by acetyl-CoA acyltransferase: K529_001570.
9) Lauroyl-CoA <=> 2-trans-Dodecenoyl-CoA. Lauroyl-CoA + FAD <=> 2-trans-Dodecenoyl-CoA + FADH2 (R03857, EC 1.3.8.7, 1.3.8.8). Catalysed by acyl-CoA dehydrogenase: K529_013710, K529_022050; long-chain-acyl-CoA dehydrogenase: K529_005780.
10) 2-trans-Dodecenoyl-CoA <=> (S)-3-Hydroxydodecanoyl-CoA. (S)-3-Hydroxydodecanoyl-CoA <=> 2-trans-Dodecenoyl-CoA + H2O (R04170, EC 4.2.1.17). Catalysed by 3-hydroxyacyl-CoA dehydrogenase / enoyl-CoA hydratase / 3-hydroxybutyryl-CoA epimerase: K529_005765.
11) (S)-3-Hydroxydodecanoyl-CoA <=> 3-Oxododecanoyl-CoA. (S)-3-Hydroxydodecanoyl-CoA + NAD+ <=> 3-Oxododecanoyl-CoA + NADH + H+ (R04741, EC 1.1.1.35). Catalysed by 3-hydroxyacyl-CoA dehydrogenase / enoyl-CoA hydratase / 3-hydroxybutyryl-CoA epimerase: K529_005765; 3-hydroxyacyl-CoA dehydrogenase: K529_001565.
12) 3-Oxododecanoyl-CoA <=> Decanoyl-CoA + Acetyl-CoA. Decanoyl-CoA + Acetyl-CoA <=> CoA + 3-Oxododecanoyl-CoA (R04742, EC 2.3.1.16). Catalysed by acetyl-CoA acyltransferase: K529_001570.
13) Decanoyl-CoA <=> trans-Dec-2-enoyl-CoA. Decanoyl-CoA + FAD <=> trans-Dec-2-enoyl-CoA + FADH2 (R04754, EC 1.3.8.7, 1.3.8.8). Catalysed by acyl-CoA dehydrogenase: K529_013710, K529_022050; long-chain-acyl-CoA dehydrogenase: K529_005780.
14) trans-Dec-2-enoyl-CoA <=> (S)-Hydroxydecanoyl-CoA. (S)-Hydroxydecanoyl-CoA <=> trans-Dec-2-enoyl-CoA + H2O (R04744, EC 4.2.1.17). Catalysed by 3-hydroxyacyl-CoA dehydrogenase / enoyl-CoA hydratase / 3-hydroxybutyryl-CoA epimerase: K529_005765.
15) (S)-Hydroxydecanoyl-CoA <=> 3-Oxodecanoyl-CoA. (S)-Hydroxydecanoyl-CoA + NAD+ <=> 3-Oxodecanoyl-CoA + NADH + H+ (R04743, EC 1.1.1.35). Catalysed by 3-hydroxyacyl-CoA dehydrogenase: K529_001565.
16) 3-Oxodecanoyl-CoA <=> Octanoyl-CoA + Acetyl-CoA. Octanoyl-CoA + Acetyl-CoA <=> CoA + 3-Oxodecanoyl-CoA (R03778, EC 2.3.1.16). Catalysed by acetyl-CoA acyltransferase: K529_001570.
17) Octanoyl-CoA <=> trans-Oct-2-enoyl-CoA. Octanoyl-CoA + FAD <=> trans-Oct-2-enoyl-CoA + FADH2 (R03777, EC 1.3.8.7, 1.3.8.8). Catalysed by acyl-CoA dehydrogenase: K529_013710, K529_022050; long-chain-acyl-CoA dehydrogenase: K529_005780.
18) trans-Oct-2-enoyl-CoA <=> (S)-3-Hydroxyoctanoyl-CoA. (S)-3-Hydroxyoctanoyl-CoA <=> trans-Oct-2-enoyl-CoA + H2O (R04746, EC 4.2.1.17). Catalysed by 3-hydroxyacyl-CoA dehydrogenase / enoyl-CoA hydratase / 3-hydroxybutyryl-CoA epimerase: K529_005765.
19) (S)-3-Hydroxyoctanoyl-CoA <=> 3-Oxooctanoyl-CoA. (S)-3-Hydroxyoctanoyl-CoA + NAD+ <=> 3-Oxooctanoyl-CoA + NADH + H+ (R04745, EC 1.1.1.35). Catalysed by 3-hydroxyacyl-CoA dehydrogenase / enoyl-CoA hydratase / 3-hydroxybutyryl-CoA epimerase: K529_005765; 3-hydroxyacyl-CoA dehydrogenase: K529_001565.
20) 3-Oxooctanoyl-CoA <=> Hexanoyl-CoA + Acetyl-CoA. Hexanoyl-CoA + Acetyl-CoA <=> CoA + 3-Oxooctanoyl-CoA (R04747, EC 2.3.1.16). Catalysed by acetyl-CoA acyltransferase: K529_001570.
21) Hexanoyl-CoA <=> trans-Hex-2-enoyl-CoA. Hexanoyl-CoA + FAD <=> trans-Hex-2-enoyl-CoA + FADH2 (R04751, EC 1.3.8.7, 1.3.8.8). Catalysed by acyl-CoA dehydrogenase: K529_013710, K529_022050; long-chain-acyl-CoA dehydrogenase: K529_005780.
22) trans-Hex-2-enoyl-CoA <=> (S)-Hydroxyhexanoyl-CoA. (S)-Hydroxyhexanoyl-CoA <=> trans-Hex-2-enoyl-CoA + H2O (R04749, EC 4.2.1.17). Catalysed by 3-hydroxyacyl-CoA dehydrogenase / enoyl-CoA hydratase / 3-hydroxybutyryl-CoA epimerase: K529_005765.
23) (S)-Hydroxyhexanoyl-CoA <=> 3-Oxohexanoyl-CoA. (S)-Hydroxyhexanoyl-CoA + NAD+ <=> 3-Oxohexanoyl-CoA + NADH + H+ (R04748, EC 1.1.1.35). Catalysed by 3-hydroxyacyl-CoA dehydrogenase / enoyl-CoA hydratase / 3-hydroxybutyryl-CoA epimerase: K529_005765; 3-hydroxyacyl-CoA dehydrogenase: K529_001565.
24) 3-Oxohexanoyl-CoA <=> Butanoyl-CoA + Acetyl-CoA. Acetyl-CoA + Butanoyl-CoA <=> CoA + 3-Oxohexanoyl-CoA (R01177, EC 2.3.1.16, 2.3.1.9). Catalysed by acetyl-CoA C-acetyltransferase: K529_000390, K529_005770, K529_013680, K529_015400, K529_020600; acetyl-CoA acyltransferase: K529_001570.
25) Butanoyl-CoA <=> Crotonoyl-CoA. Butanoyl-CoA + FAD <=> FADH2 + Crotonoyl-CoA (R01175, EC 1.3.8.7). Catalysed by acyl-CoA dehydrogenase: K529_013710, K529_022050.
26) Crotonoyl-CoA <=> (S)-3-Hydroxybutanoyl-CoA. (S)-3-Hydroxybutanoyl-CoA <=> Crotonoyl-CoA + H2O (R03026, EC 4.2.1.150, 4.2.1.17). Catalysed by short-chain-enoyl-CoA hydratase: K529_015420; 3-hydroxyacyl-CoA dehydrogenase / enoyl-CoA hydratase / 3-hydroxybutyryl-CoA epimerase: K529_005765.
27) (S)-3-Hydroxybutanoyl-CoA <=> Acetoacetyl-CoA. (S)-3-Hydroxybutanoyl-CoA + NAD+ <=> Acetoacetyl-CoA + NADH + H+ (R01975, EC 1.1.1.35). Catalysed by 3-hydroxyacyl-CoA dehydrogenase / enoyl-CoA hydratase / 3-hydroxybutyryl-CoA epimerase: K529_005765; 3-hydroxyacyl-CoA dehydrogenase: K529_001565.
28) Acetoacetyl-CoA <=> Acetyl-CoA. 2 Acetyl-CoA <=> CoA + Acetoacetyl-CoA (R00238, EC 2.3.1.16, 2.3.1.9). Catalysed by acetyl-CoA C-acetyltransferase: K529_000390, K529_005770, K529_013680, K529_015400, K529_020600; acetyl-CoA acyltransferase: K529_001570.

Citrate cycle (TCA cycle, Krebs cycle) (module M00009, complete in this genome)
1) Acetyl-CoA + Oxaloacetate <=> Citrate. Citrate + CoA <=> Acetyl-CoA + H2O + Oxaloacetate (R00351, EC 2.3.3.1, 2.3.3.5). Catalysed by citrate synthase: gltA (K529_007720); 2-methylcitrate synthase: K529_004910.
2) Citrate <=> Isocitrate. Citrate <=> cis-Aconitate + H2O (R01325, EC 4.2.1.3). Catalysed by aconitate hydratase: K529_008350; aconitate hydratase 2 / 2-methylisocitrate dehydratase: K529_008250. Then: Isocitrate <=> cis-Aconitate + H2O (R01900, EC 4.2.1.3). Catalysed by aconitate hydratase: K529_008350; aconitate hydratase 2 / 2-methylisocitrate dehydratase: K529_008250. Alternatively: Citrate <=> Isocitrate (R01324, EC 4.2.1.3). Catalysed by aconitate hydratase: K529_008350; aconitate hydratase 2 / 2-methylisocitrate dehydratase: K529_008250.
3) Isocitrate <=> 2-Oxoglutarate. Isocitrate + NADP+ <=> Oxalosuccinate + NADPH + H+ (R01899, EC 1.1.1.42). Catalysed by isocitrate dehydrogenase: K529_002160. Then: Oxalosuccinate <=> 2-Oxoglutarate + CO2 (R00268, EC 1.1.1.42). Catalysed by isocitrate dehydrogenase: K529_002160. Alternatively: Isocitrate + NADP+ <=> 2-Oxoglutarate + CO2 + NADPH + H+ (R00267, EC 1.1.1.42). Catalysed by isocitrate dehydrogenase: K529_002160.
4) 2-Oxoglutarate + Enzyme N6-(lipoyl)lysine => [Dihydrolipoyllysine-residue succinyltransferase] S-succinyldihydrolipoyllysine. 2-Oxoglutarate + Thiamin diphosphate <=> 3-Carboxy-1-hydroxypropyl-ThPP + CO2 (R00621, EC 1.2.4.2). Catalysed by 2-oxoglutarate dehydrogenase E1 component: sucA (K529_020695). Then: 3-Carboxy-1-hydroxypropyl-ThPP + Enzyme N6-(lipoyl)lysine <=> [Dihydrolipoyllysine-residue succinyltransferase] S-succinyldihydrolipoyllysine + Thiamin diphosphate (R03316, EC 1.2.4.2). Catalysed by 2-oxoglutarate dehydrogenase E1 component: sucA. Alternatively: 2-Oxoglutarate + Enzyme N6-(lipoyl)lysine <=> [Dihydrolipoyllysine-residue succinyltransferase] S-succinyldihydrolipoyllysine + CO2 (R01700, EC 1.2.4.2). Catalysed by 2-oxoglutarate dehydrogenase E1 component: sucA.
5) [Dihydrolipoyllysine-residue succinyltransferase] S-succinyldihydrolipoyllysine => Succinyl-CoA + Enzyme N6-(dihydrolipoyl)lysine. Succinyl-CoA + Enzyme N6-(dihydrolipoyl)lysine <=> CoA + [Dihydrolipoyllysine-residue succinyltransferase] S-succinyldihydrolipoyllysine (R02570, EC 2.3.1.61). Catalysed by 2-oxoglutarate dehydrogenase E2 component (dihydrolipoamide succinyltransferase): K529_020690.
6) Enzyme N6-(dihydrolipoyl)lysine <=> Enzyme N6-(lipoyl)lysine. Enzyme N6-(dihydrolipoyl)lysine + NAD+ <=> Enzyme N6-(lipoyl)lysine + NADH + H+ (R07618, EC 1.8.1.4). Catalysed by dihydrolipoyl dehydrogenase: K529_007910, K529_013600, K529_020665.
7) Succinyl-CoA <=> Succinate. ATP + Succinate + CoA <=> ADP + Orthophosphate + Succinyl-CoA (R00405, EC 6.2.1.5). Catalysed by succinyl-CoA synthetase alpha subunit: K529_020700; succinyl-CoA synthetase beta subunit: sucC (K529_020715).
8) Succinate <=> Fumarate. Quinone + Succinate <=> Hydroquinone + Fumarate (R02164, EC 1.3.5.1). Catalysed by succinate dehydrogenase flavoprotein subunit: K529_020775; succinate dehydrogenase iron-sulfur subunit: K529_020790; succinate dehydrogenase cytochrome b subunit: K529_020765; succinate dehydrogenase membrane anchor subunit: K529_020770.
9) Fumarate <=> (S)-Malate. (S)-Malate <=> Fumarate + H2O (R01082, EC 4.2.1.2). Catalysed by fumarate hydratase, class II: K529_006310.
10) (S)-Malate <=> Oxaloacetate. (S)-Malate + NAD+ <=> Oxaloacetate + NADH + H+ (R00342, EC 1.1.1.37). Catalysed by malate dehydrogenase: K529_020730.

Valine/isoleucine biosynthesis, pyruvate => valine / 2-oxobutanoate => isoleucine (module M00019, complete in this genome)
1) Pyruvate <=> (S)-2-Acetolactate. (S)-2-Acetolactate + CO2 <=> 2 Pyruvate (R00226, EC 2.2.1.6). Catalysed by acetolactate synthase I/II/III large subunit: K529_004435, K529_005930, K529_009030, K529_015610, K529_020135; acetolactate synthase I/III small subunit: K529_009035.
2) (S)-2-Acetolactate <=> 3-Hydroxy-3-methyl-2-oxobutanoic acid (R05071, EC 1.1.1.86). Catalysed by ketol-acid reductoisomerase: K529_002360.
3) 3-Hydroxy-3-methyl-2-oxobutanoic acid => (R)-2,3-Dihydroxy-3-methylbutanoate. (R)-2,3-Dihydroxy-3-methylbutanoate + NADP+ <=> 3-Hydroxy-3-methyl-2-oxobutanoic acid + NADPH + H+ (R04440, EC 1.1.1.86). Catalysed by ketol-acid reductoisomerase: K529_002360.
  Alternative to steps 2-3: (S)-2-Acetolactate => (R)-2,3-Dihydroxy-3-methylbutanoate. (R)-2,3-Dihydroxy-3-methylbutanoate + NADP+ <=> (S)-2-Acetolactate + NADPH + H+ (R04439, EC 1.1.1.86). Catalysed by ketol-acid reductoisomerase: K529_002360.
4) (R)-2,3-Dihydroxy-3-methylbutanoate <=> 3-Methyl-2-oxobutanoic acid. (R)-2,3-Dihydroxy-3-methylbutanoate <=> 3-Methyl-2-oxobutanoic acid + H2O (R04441, EC 4.2.1.9). Catalysed by dihydroxy-acid dehydratase: K529_011905.
5) 3-Methyl-2-oxobutanoic acid <=> L-Valine. L-Valine + 2-Oxoglutarate <=> 3-Methyl-2-oxobutanoic acid + L-Glutamate (R01214, EC 2.6.1.42). Catalysed by branched-chain amino acid aminotransferase: K529_014905, K529_017285.
6) New starting compound: 2-Oxobutanoate <=> (S)-2-Aceto-2-hydroxybutanoate. Pyruvate + 2-Oxobutanoate <=> (S)-2-Aceto-2-hydroxybutanoate + CO2 (R08648, EC 2.2.1.6). Catalysed by acetolactate synthase I/II/III large subunit: K529_004435, K529_005930, K529_009030, K529_015610, K529_020135; acetolactate synthase I/III small subunit: K529_009035.
7) (S)-2-Aceto-2-hydroxybutanoate <=> (R)-3-Hydroxy-3-methyl-2-oxopentanoate (R05069, EC 1.1.1.86). Catalysed by ketol-acid reductoisomerase: K529_002360.
8) (R)-3-Hydroxy-3-methyl-2-oxopentanoate => (R)-2,3-Dihydroxy-3-methylpentanoate. (R)-2,3-Dihydroxy-3-methylpentanoate + NADP+ <=> (R)-3-Hydroxy-3-methyl-2-oxopentanoate + NADPH + H+ (R05068, EC 1.1.1.86). Catalysed by ketol-acid reductoisomerase: K529_002360.
9) (R)-2,3-Dihydroxy-3-methylpentanoate <=> (S)-3-Methyl-2-oxopentanoic acid. (R)-2,3-Dihydroxy-3-methylpentanoate <=> (S)-3-Methyl-2-oxopentanoic acid + H2O (R05070, EC 4.2.1.9). Catalysed by dihydroxy-acid dehydratase: K529_011905.
10) (S)-3-Methyl-2-oxopentanoic acid <=> L-Isoleucine. L-Isoleucine + 2-Oxoglutarate <=> (S)-3-Methyl-2-oxopentanoic acid + L-Glutamate (R02199, EC 2.6.1.42). Catalysed by branched-chain amino acid aminotransferase: K529_014905, K529_017285.

De novo purine biosynthesis, PRPP + glutamine => IMP (module M00048, complete in this genome)
1) 5-Phospho-alpha-D-ribose 1-diphosphate + L-Glutamine <=> 5-Phosphoribosylamine. 5-Phosphoribosylamine + Diphosphate + L-Glutamate <=> L-Glutamine + 5-Phospho-alpha-D-ribose 1-diphosphate + H2O (R01072, EC 2.4.2.14). Catalysed by amidophosphoribosyltransferase: K529_005235.
2) 5-Phosphoribosylamine <=> 5'-Phosphoribosylglycinamide. ATP + 5-Phosphoribosylamine + Glycine <=> ADP + Orthophosphate + 5'-Phosphoribosylglycinamide (R04144, EC 6.3.4.13). Catalysed by phosphoribosylamine---glycine ligase: K529_004345.
3) 5'-Phosphoribosylglycinamide <=> 5'-Phosphoribosyl-N-formylglycinamide. 10-Formyltetrahydrofolate + 5'-Phosphoribosylglycinamide <=> Tetrahydrofolate + 5'-Phosphoribosyl-N-formylglycinamide (R04325, EC 2.1.2.2). Catalysed by phosphoribosylglycinamide formyltransferase 1: K529_006190.
4) 5'-Phosphoribosyl-N-formylglycinamide <=> 2-(Formamido)-N1-(5'-phosphoribosyl)acetamidine. ATP + 5'-Phosphoribosyl-N-formylglycinamide + L-Glutamine + H2O <=> ADP + Orthophosphate + 2-(Formamido)-N1-(5'-phosphoribosyl)acetamidine + L-Glutamate (R04463, EC 6.3.5.3). Catalysed by phosphoribosylformylglycinamidine synthase subunit PurS: K529_006245; phosphoribosylformylglycinamidine synthase subunit PurQ / glutaminase: K529_006250; phosphoribosylformylglycinamidine synthase subunit PurL: K529_007790.
5) 2-(Formamido)-N1-(5'-phosphoribosyl)acetamidine <=> Aminoimidazole ribotide. ATP + 2-(Formamido)-N1-(5'-phosphoribosyl)acetamidine <=> ADP + Orthophosphate + Aminoimidazole ribotide (R04208, EC 6.3.3.1). Catalysed by phosphoribosylformylglycinamidine cyclo-ligase: K529_006185.
6) Aminoimidazole ribotide <=> 5-Carboxyamino-1-(5-phospho-D-ribosyl)imidazole. ATP + Aminoimidazole ribotide + HCO3- <=> ADP + Orthophosphate + 5-Carboxyamino-1-(5-phospho-D-ribosyl)imidazole (R07404, EC 6.3.4.18). Catalysed by 5-(carboxyamino)imidazole ribonucleotide synthase: K529_010360.
7) 5-Carboxyamino-1-(5-phospho-D-ribosyl)imidazole <=> 1-(5-Phospho-D-ribosyl)-5-amino-4-imidazolecarboxylate (R07405, EC 5.4.99.18). Catalysed by 5-(carboxyamino)imidazole ribonucleotide mutase: purE (K529_010355).
8) 1-(5-Phospho-D-ribosyl)-5-amino-4-imidazolecarboxylate <=> 1-(5'-Phosphoribosyl)-5-amino-4-(N-succinocarboxamide)-imidazole. ATP + 1-(5-Phospho-D-ribosyl)-5-amino-4-imidazolecarboxylate + L-Aspartate <=> ADP + Orthophosphate + 1-(5'-Phosphoribosyl)-5-amino-4-(N-succinocarboxamide)-imidazole (R04591, EC 6.3.2.6). Catalysed by phosphoribosylaminoimidazole-succinocarboxamide synthase: K529_006240.
9) 1-(5'-Phosphoribosyl)-5-amino-4-(N-succinocarboxamide)-imidazole <=> 1-(5'-Phosphoribosyl)-5-amino-4-imidazolecarboxamide. 1-(5'-Phosphoribosyl)-5-amino-4-(N-succinocarboxamide)-imidazole <=> Fumarate + 1-(5'-Phosphoribosyl)-5-amino-4-imidazolecarboxamide (R04559, EC 4.3.2.2). Catalysed by adenylosuccinate lyase: K529_008320.
10) 1-(5'-Phosphoribosyl)-5-amino-4-imidazolecarboxamide <=> 1-(5'-Phosphoribosyl)-5-formamido-4-imidazolecarboxamide. 10-Formyltetrahydrofolate + 1-(5'-Phosphoribosyl)-5-amino-4-imidazolecarboxamide <=> Tetrahydrofolate + 1-(5'-Phosphoribosyl)-5-formamido-4-imidazolecarboxamide (R04560, EC 2.1.2.3). Catalysed by phosphoribosylaminoimidazolecarboxamide formyltransferase / IMP cyclohydrolase: purH (K529_000525).
11) 1-(5'-Phosphoribosyl)-5-formamido-4-imidazolecarboxamide <=> IMP. IMP + H2O <=> 1-(5'-Phosphoribosyl)-5-formamido-4-imidazolecarboxamide (R01127, EC 3.5.4.10). Catalysed by phosphoribosylaminoimidazolecarboxamide formyltransferase / IMP cyclohydrolase: purH.

Cobalamin biosynthesis, aerobic, uroporphyrinogen III => precorrin 2 => cobyrinate a,c-diamide (module M00925, complete in this genome)
1) Uroporphyrinogen III <=> Precorrin 2. 2 S-Adenosyl-L-methionine + Uroporphyrinogen III <=> 2 S-Adenosyl-L-homocysteine + Precorrin 2 (R03194, EC 2.1.1.107). Catalysed by uroporphyrin-III C-methyltransferase: K529_002760, K529_005405.
2) Precorrin 2 <=> Precorrin 3A. S-Adenosyl-L-methionine + Precorrin 2 <=> S-Adenosyl-L-homocysteine + Precorrin 3A + H+ (R03948, EC 2.1.1.130). Catalysed by precorrin-2/cobalt-factor-2 C20-methyltransferase: K529_002795.
3) Precorrin 3A <=> Precorrin 3B. Precorrin 3A + Oxygen + NADH + H+ <=> Precorrin 3B + NAD+ + H2O (R05217, EC 1.14.13.83). Catalysed by precorrin-3B synthase: K529_002805.
4) Precorrin 3B <=> Precorrin 4. S-Adenosyl-L-methionine + Precorrin 3B <=> S-Adenosyl-L-homocysteine + Precorrin 4 (R05180, EC 2.1.1.131). Catalysed by precorrin-3B C17-methyltransferase / cobalt-factor III methyltransferase: K529_002790.
5) Precorrin 4 <=> Precorrin 5. S-Adenosyl-L-methionine + Precorrin 4 <=> S-Adenosyl-L-homocysteine + Precorrin 5 (R05181, EC 2.1.1.133). Catalysed by precorrin-4/cobalt-precorrin-4 C11-methyltransferase: K529_002770.
6) Precorrin 5 <=> Precorrin 6X. Precorrin 6X + Acetate + S-Adenosyl-L-homocysteine <=> Precorrin 5 + S-Adenosyl-L-methionine + H2O (R05219, EC 2.1.1.152). Catalysed by precorrin-6A synthase: K529_002740.
7) Precorrin 6X <=> Precorrin 6Y. Precorrin 6Y + NADP+ <=> Precorrin 6X + NADPH + H+ (R05150, EC 1.3.1.54). Catalysed by precorrin-6A/cobalt-precorrin-6A reductase: K529_002785.
8) Precorrin 6Y <=> Precorrin 8X. 2 S-Adenosyl-L-methionine + Precorrin 6Y <=> 2 S-Adenosyl-L-homocysteine + Precorrin 8X + CO2 (R05149, EC 2.1.1.132). Catalysed by precorrin-6B C5,15-methyltransferase / cobalt-precorrin-6B C5,C15-methyltransferase: K529_002780.
9) Precorrin 8X <=> Hydrogenobyrinate (R05177, EC 5.4.99.61). Catalysed by precorrin-8X/cobalt-precorrin-8 methylmutase: cobH (K529_002800).
10) Hydrogenobyrinate <=> Hydrogenobyrinate a,c diamide. Hydrogenobyrinate + 2 L-Glutamine + 2 ATP + 2 H2O <=> Hydrogenobyrinate a,c diamide + 2 Orthophosphate + 2 L-Glutamate + 2 ADP (R05224, EC 6.3.5.9). Catalysed by cobyrinic acid a,c-diamide synthase: K529_002765.
11) Hydrogenobyrinate a,c diamide <=> Cob(II)yrinate a,c diamide. Hydrogenobyrinate a,c diamide + Cobalt ion + ATP + H2O <=> Cob(II)yrinate a,c diamide + Orthophosphate + ADP + H+ (R05227, EC 6.6.1.2). Catalysed by cobaltochelatase CobN: cobN (K529_002810); cobaltochelatase CobS: K529_010155; cobaltochelatase CobT: K529_010160.

Lysine biosynthesis, succinyl-DAP pathway, aspartate => lysine (module M00016, complete in this genome)
1) L-Aspartate <=> 4-Phospho-L-aspartate. ATP + L-Aspartate <=> ADP + 4-Phospho-L-aspartate (R00480, EC 2.7.2.4). Catalysed by aspartate kinase: K529_004415, K529_010635.
2) 4-Phospho-L-aspartate <=> L-Aspartate 4-semialdehyde. L-Aspartate 4-semialdehyde + Orthophosphate + NADP+ <=> 4-Phospho-L-aspartate + NADPH + H+ (R02291, EC 1.2.1.11). Catalysed by aspartate-semialdehyde dehydrogenase: K529_017855.
3) L-Aspartate 4-semialdehyde <=> (2S,4S)-4-Hydroxy-2,3,4,5-tetrahydrodipicolinate. L-Aspartate 4-semialdehyde + Pyruvate <=> (2S,4S)-4-Hydroxy-2,3,4,5-tetrahydrodipicolinate + H2O (R10147, EC 4.3.3.7). Catalysed by 4-hydroxy-tetrahydrodipicolinate synthase: K529_015825, K529_018370.
4) (2S,4S)-4-Hydroxy-2,3,4,5-tetrahydrodipicolinate <=> 2,3,4,5-Tetrahydrodipicolinate. 2,3,4,5-Tetrahydrodipicolinate + NAD+ + H2O <=> (2S,4S)-4-Hydroxy-2,3,4,5-tetrahydrodipicolinate + NADH + H+ (R04198, EC 1.17.1.8). Catalysed by 4-hydroxy-tetrahydrodipicolinate reductase: K529_000505. Alternatively: 2,3,4,5-Tetrahydrodipicolinate + NADP+ + H2O <=> (2S,4S)-4-Hydroxy-2,3,4,5-tetrahydrodipicolinate + NADPH + H+ (R04199, EC 1.17.1.8). Catalysed by 4-hydroxy-tetrahydrodipicolinate reductase: K529_000505.
5) 2,3,4,5-Tetrahydrodipicolinate <=> N-Succinyl-2-L-amino-6-oxoheptanedioate. Succinyl-CoA + 2,3,4,5-Tetrahydrodipicolinate + H2O <=> CoA + N-Succinyl-2-L-amino-6-oxoheptanedioate (R04365, EC 2.3.1.117). Catalysed by 2,3,4,5-tetrahydropyridine-2,6-dicarboxylate N-succinyltransferase: K529_015320.
